HOT1A3_ProkkaAnnotation_gapfill_model_SEED_model (wosnat/HOT1A3-model): Pyrimidine metabolism
Organism: an organism or community that the file does not name
64 reactions and 29 genes.
The model file names no subsystems; reactions are grouped by the subsystem or pathway that their identifiers have in BiGG, VMH, KEGG or MetaCyc, so a group may be only a fragment of its pathway.

reaction | equation | compartment | EC | gene rule | PMID
ATP:CMP phosphotransferase | ATP + CMP + H+ <-> ADP + CDP | cytosol_0 | 2.7.4.14, 2.7.4.25 | ACZ81_RS10675 | -
2'-Deoxycytidine diphosphate:oxidized-thioredoxin 2'-oxidoreductase | CDP + trdrd -> H2O + dCDP + trdox | cytosol_0 | 1.17.4.1 | ACZ81_RS10700 or ACZ81_RS10705 | -
ATP dCDP phosphotransferase | ATP + dCDP <-> ADP + dCTP | cytosol_0 | 2.7.4.6 | ACZ81_RS13495 | -
dCTP:cytidine 5'-phosphotransferase | dCTP + Cytidine <-> CMP + H+ + dCDP | cytosol_0 | 2.7.1.48 | ACZ81_RS16760 | -
ATP dCMP phosphotransferase | ATP + H+ + dCMP <-> ADP + dCDP | cytosol_0 | 2.7.4.14, 2.7.4.25 | ACZ81_RS10675 | -
dCTP:uridine 5'-phosphotransferase | Uridine + dCTP <-> H+ + UMP + dCDP | cytosol_0 | 2.7.1.48 | ACZ81_RS16760 | -
dATP:uridine 5'-phosphotransferase | dATP + Uridine <-> H+ + UMP + dADP | cytosol_0 | 2.7.1.48 | ACZ81_RS16760 | -
Uridine 5'-monophosphate phosphohydrolase | H2O + UMP -> Phosphate + Uridine | cytosol_0 | 3.1.3.5 | ACZ81_RS19360 | -
dTTP:uridine 5'-phosphotransferase | Uridine + TTP -> H+ + UMP + dTDP | cytosol_0 | 2.7.1.48 | ACZ81_RS16760 | -
dGTP:uridine 5'-phosphotransferase | dGTP + Uridine <-> H+ + UMP + dGDP | cytosol_0 | 2.7.1.48 | ACZ81_RS16760 | -
ATP UMP phosphotransferase | ATP + H+ + UMP <-> ADP + UDP | cytosol_0 | 2.7.4.14, 2.7.4.22, 2.7.4.4 | ACZ81_RS04840 | -
dUTP:uridine 5'-phosphotransferase | Uridine + dUTP <-> H+ + UMP + dUDP | cytosol_0 | 2.7.1.48 | ACZ81_RS16760 | -
ITP:uridine 5'-phosphotransferase | ITP + Uridine <-> H+ + IDP + UMP | cytosol_0 | 2.7.1.48 | ACZ81_RS16760 | -
ITP:cytidine 5'-phosphotransferase | ITP + Cytidine <-> CMP + H+ + IDP | cytosol_0 | 2.7.1.48 | ACZ81_RS16760 | -
dUTP:cytidine 5'-phosphotransferase | dUTP + Cytidine <-> CMP + H+ + dUDP | cytosol_0 | 2.7.1.48 | ACZ81_RS16760 | -
ATP dUDP phosphotransferase | ATP + dUDP <-> ADP + dUTP | cytosol_0 | 2.7.4.6 | ACZ81_RS13495 | -
ATP dUMP phosphotransferase | ATP + H+ + dUMP <-> ADP + dUDP | cytosol_0 | 2.7.4.4, 2.7.4.9 | ACZ81_RS08590 | -
dGTP:cytidine 5'-phosphotransferase | dGTP + Cytidine <-> CMP + H+ + dGDP | cytosol_0 | 2.7.1.48 | ACZ81_RS16760 | -
ATP dTDP phosphotransferase | ATP + dTDP <-> ADP + TTP | cytosol_0 | 2.7.4.6 | ACZ81_RS13495 | -
dTTP:cytidine 5'-phosphotransferase | TTP + Cytidine -> CMP + H+ + dTDP | cytosol_0 | 2.7.1.48 | ACZ81_RS16760 | -
ATP:dTMP phosphotransferase | ATP + H+ + dTMP <-> ADP + dTDP | cytosol_0 | 2.7.4.12, 2.7.4.13, 2.7.4.9 | ACZ81_RS08590 | -
UTP:uridine 5'-phosphotransferase | UTP + Uridine -> UDP + H+ + UMP | cytosol_0 | 2.7.1.48 | ACZ81_RS16760 | -
Uridine ribohydrolase | H2O + Uridine <-> Uracil + D-Ribose | cytosol_0 | 3.2.2.3, 3.2.2.8 | ACZ81_RS14570 | -
UMP diphosphate phospho alpha D ribosyltransferase | Uracil + PRPP -> PPi + H+ + UMP | cytosol_0 | 2.4.2.9 | ACZ81_RS13980 | -
deoxyuridine:orthophosphate 2-deoxy-D-ribosyltransferase | Phosphate + Deoxyuridine <-> Uracil + deoxyribose-1-phosphate | cytosol_0 | 2.4.2.1, 2.4.2.23, 2.4.2.3 | ACZ81_RS05325 | -
uracil FMNH2 oxygen oxidoreductase uracil hydroxylating ring opening | O2 + Uracil + FMNH2 -> FMN + (2Z)-3-(carbamoylamino)prop-2-eneperoxoic acid | cytosol_0 | 1.14.99.46 | ACZ81_RS16610 | -
(Z)-3-ureidoacrylate-peracid amidohydrolase | H2O + (2Z)-3-(carbamoylamino)prop-2-eneperoxoic acid <-> H+ + Carbamate + (2Z)-3-aminoprop-2-eneperoxoic acid | cytosol_0 | 3.5.1.-, 3.5.1.110 | ACZ81_RS16605 | -
Ureidoacrylate amidohydrolase | H2O + (2Z)-3-(carbamoylamino)prop-2-enoate <-> H+ + Carbamate + (2Z)-3-aminoprop-2-enoate | cytosol_0 | 3.5.1.110 | ACZ81_RS16605 | -
Cytidine ribohydrolase | H2O + Cytidine <-> D-Ribose + Cytosine | cytosol_0 | 3.2.2.3, 3.2.2.8 | ACZ81_RS14570 | -
GTP:uridine 5'-phosphotransferase | GTP + Uridine -> GDP + H+ + UMP | cytosol_0 | 2.7.1.48 | ACZ81_RS16760 | -
ATP:uridine 5'-phosphotransferase | ATP + Uridine -> ADP + H+ + UMP | cytosol_0 | 2.7.1.48 | ACZ81_RS16760 | -
dATP:cytidine 5'-phosphotransferase | dATP + Cytidine <-> CMP + H+ + dADP | cytosol_0 | 2.7.1.48 | ACZ81_RS16760 | -
dCTP aminohydrolase | H2O + H+ + dCTP -> NH3 + dUTP | cytosol_0 | 3.5.4.13 | ACZ81_RS12115 | -
dCTP nucleotidohydrolase | H2O + dCTP -> PPi + 2 H+ + dCMP | cytosol_0 | 3.6.1.12, 3.6.1.65, 3.6.1.9 | ACZ81_RS01140 | -
2'-Deoxycytidine 5'-monophosphate phosphohydrolase | H2O + dCMP -> Phosphate + Deoxycytidine | cytosol_0 | 3.1.3.-, 3.1.3.5 | ACZ81_RS19360 | -
Deoxycytidine aminohydrolase | H2O + H+ + Deoxycytidine -> NH3 + Deoxyuridine | cytosol_0 | 3.5.4.14, 3.5.4.5 | ACZ81_RS09645 | -
ATP:deoxyuridine 5'-phosphotransferase | ATP + Deoxyuridine -> ADP + H+ + dUMP | cytosol_0 | 2.7.1.21 | ACZ81_RS13960 | -
2 Deoxyuridine 5 monophosphate phosphohydrolase | H2O + dUMP -> Phosphate + Deoxyuridine | cytosol_0 | 3.1.3.5 | ACZ81_RS19360 | -
5,10-Methylenetetrahydrofolate:dUMP C-methyltransferase | 5-10-Methylenetetrahydrofolate + dUMP -> dTMP + Dihydrofolate | cytosol_0 | 2.1.1.45 | ACZ81_RS02825 | -
Thymidylate 5'-phosphohydrolase | H2O + dTMP -> Phosphate + Thymidine | cytosol_0 | 3.1.3.35, 3.1.3.5 | ACZ81_RS19360 | -
ATP:thymidine 5'-phosphotransferase | ATP + Thymidine -> ADP + H+ + dTMP | cytosol_0 | 2.7.1.21 | ACZ81_RS13960 | -
NADPH oxidized thioredoxin oxidoreductase | NADPH + H+ + trdox <-> NADP + trdrd | cytosol_0 | 1.6.4.5, 1.8.1.9 | ACZ81_RS09235 | -
2 Deoxyuridine 5 diphosphate oxidized thioredoxin 2 oxidoreductase | UDP + trdrd -> H2O + dUDP + trdox | cytosol_0 | 1.17.4.1 | ACZ81_RS10700 or ACZ81_RS10705 | -
ATP CDP phosphotransferase | ATP + CDP <-> ADP + CTP | cytosol_0 | 2.7.4.6 | ACZ81_RS13495 | -
CTP aminohydrolase | H2O + CTP + H+ -> NH3 + UTP | cytosol_0 | 3.5.4.13 | ACZ81_RS12115 | -
Uridine triphosphate pyrophosphohydrolase | H2O + UTP -> PPi + 2 H+ + UMP | cytosol_0 | 3.6.1.19, 3.6.1.8 | ACZ81_RS03565 | -
UTP L glutamine amido ligase ADP forming | H2O + ATP + L-Glutamine + UTP -> ADP + Phosphate + L-Glutamate + CTP + 2 H+ | cytosol_0 | 6.3.4.2 | ACZ81_RS04580 | -
CTP diphosphohydrolase diphosphate forming | H2O + CTP -> PPi + CMP + 2 H+ | cytosol_0 | 3.6.1.-, 3.6.1.65, 3.6.1.8 | ACZ81_RS03565 | -
UTP:ammonia ligase(ADP-forming) | ATP + NH3 + UTP -> ADP + Phosphate + CTP + 2 H+ | cytosol_0 | 6.3.4.2 | ACZ81_RS04580 | -
UTP:cytidine 5'-phosphotransferase | UTP + Cytidine -> UDP + CMP + H+ | cytosol_0 | 2.7.1.48 | ACZ81_RS16760 | -
ATP UDP phosphotransferase | ATP + UDP <-> ADP + UTP | cytosol_0 | 2.7.4.6 | ACZ81_RS13495 | -
ATP 2 deoxy 5 hydroxymethylcytidine 5 diphosphate phosphotransferase | ATP + 2'-Deoxy-5-hydroxymethylcytidine-5'-diphosphate -> ADP + 2'-Deoxy-5-hydroxymethylcytidine-5'-triphosphate | cytosol_0 | 2.7.4.6 | ACZ81_RS13495 | -
UDP glucose glucophosphohydrolase | H2O + UDP-glucose -> 2 H+ + Glucose-1-phosphate + UMP | cytosol_0 | 3.6.1.45, 3.6.1.8, 3.6.1.9 | ACZ81_RS03565 or ACZ81_RS01140 | -
(S)-Dihydroorotate amidohydrolase | H2O + S-Dihydroorotate <-> H+ + N-Carbamoyl-L-aspartate | cytosol_0 | 3.5.2.3 | ACZ81_RS18105 | -
Cytidine-5'-monophosphate phosphohydrolase | H2O + CMP -> Phosphate + Cytidine | cytosol_0 | 3.1.3.5, 3.1.3.91 | ACZ81_RS19360 | -
GTP:cytidine 5'-phosphotransferase | GTP + Cytidine -> GDP + CMP + H+ | cytosol_0 | 2.7.1.-, 2.7.1.48 | ACZ81_RS16760 | -
ATP:cytidine 5'-phosphotransferase | ATP + Cytidine -> ADP + CMP + H+ | cytosol_0 | 2.7.1.-, 2.7.1.213, 2.7.1.48 | ACZ81_RS16760 | -
Cytidine aminohydrolase | H2O + H+ + Cytidine -> NH3 + Uridine | cytosol_0 | 3.5.4.5 | ACZ81_RS09645 | -
(S)-dihydroorotate:quinone oxidoreductase | S-Dihydroorotate + Chinone <-> Orotate + Quinol | cytosol_0 | 1.3.5.2 | ACZ81_RS10255 | -
Orotidine 5 phosphate diphosphate phospho alpha D ribosyl transferase | PRPP + Orotate -> PPi + H+ + Orotidylic acid | cytosol_0 | 2.4.2.10 | ACZ81_RS19750 | -
orotidine 5 phosphate carboxy lyase UMP forming | H+ + Orotidylic acid -> CO2 + UMP | cytosol_0 | 4.1.1.23 | ACZ81_RS10640 | -
hydrogen carbonate L glutamine amido ligase ADP forming carbamate phosphorylating | H2O + 2 ATP + L-Glutamine + H2CO3 -> 2 ADP + Phosphate + L-Glutamate + 2 H+ + Carbamoylphosphate | cytosol_0 | 6.3.5.5 | ACZ81_RS07090 or ACZ81_RS07085 | -
Carbamoyl-phosphate:L-aspartate carbamoyltransferase | L-Aspartate + Carbamoylphosphate -> Phosphate + H+ + N-Carbamoyl-L-aspartate | cytosol_0 | 2.1.3.2 | ACZ81_RS01845 | -
3 hydroxypropionate NADP plus oxidoreductase | NADP + Hydracrylic acid <-> NADPH + H+ + 3-Oxopropanoate | cytosol_0 | 1.1.1.-, 1.1.1.298 | ACZ81_RS16590 | -

Genes: ACZ81_RS10675, ACZ81_RS13495, ACZ81_RS16760, ACZ81_RS19360, ACZ81_RS10640, ACZ81_RS03565, ACZ81_RS01140, ACZ81_RS19750, ACZ81_RS18105, ACZ81_RS13960, ACZ81_RS13980, ACZ81_RS14570, ACZ81_RS04580, ACZ81_RS01845, ACZ81_RS10255, ACZ81_RS12115, ACZ81_RS07090, ACZ81_RS07085, ACZ81_RS08590, ACZ81_RS09645, ACZ81_RS10700, ACZ81_RS10705, ACZ81_RS04840, ACZ81_RS05325, ACZ81_RS09235, ACZ81_RS02825, ACZ81_RS16590, ACZ81_RS16605, ACZ81_RS16610